One subsystem of Gut microbiome atlas model msp_1300c, a genome-scale metabolic model of Christensenella minuta (metagenomic species pangenome msp_1300c): 134 reactions.
The model file names no subsystems; reactions are grouped by the subsystem or pathway that their identifiers have in BiGG, VMH, KEGG or MetaCyc, so a group may be only a fragment of its pathway.

reaction | equation | compartment | EC | gene rule | PMID
t_Cl | Cl- [boundary] <-> Cl- [cytosol] | several | - | - | -
t_Sulfate | Sulfate [boundary] <-> Sulfate [cytosol] | several | - | - | -
t_Cu2+ | Cu2+ [boundary] <-> Cu2+ [cytosol] | several | - | - | -
t_Mg | Mg [boundary] <-> Mg [cytosol] | several | - | - | -
t_Ca2+ | Ca2+ [boundary] <-> Ca2+ [cytosol] | several | - | - | -
t_NH3 | NH3 [boundary] <-> NH3 [cytosol] | several | - | - | -
t_H2O | H2O [boundary] <-> H2O [cytosol] | several | - | - | -
t_Biomass | Biomass [boundary] <-> Biomass [cytosol] | several | - | - | -
t_Butyrate | Butyrate [boundary] <-> Butyrate [cytosol] | several | - | - | -
t_Ethanol | Ethanol [boundary] <-> Ethanol [cytosol] | several | - | - | -
t_Formate | Formate [boundary] <-> Formate [cytosol] | several | - | - | -
t_H2 | H2 [boundary] <-> H2 [cytosol] | several | - | - | -
t_L-Lactate | L-Lactate [boundary] <-> L-Lactate [cytosol] | several | - | - | -
t_Nitrite | Nitrite [boundary] <-> Nitrite [cytosol] | several | - | - | -
t_Phosphate | Phosphate [boundary] <-> Phosphate [cytosol] | several | - | - | -
t_Propionate | Propionate [boundary] <-> Propionate [cytosol] | several | - | - | -
t_O2 | O2 [boundary] <-> O2 [cytosol] | several | - | - | -
t_D-Glucose | D-Glucose [boundary] <-> D-Glucose [cytosol] | several | - | - | -
t_CO2 | CO2 [boundary] <-> CO2 [cytosol] | several | - | - | -
t_Acetate | Acetate [boundary] <-> Acetate [cytosol] | several | - | - | -
t_Succinate | Succinate [boundary] <-> Succinate [cytosol] | several | - | - | -
t_H2S | H2S [boundary] <-> H2S [cytosol] | several | - | - | -
t_Fe2 | Fe2+ [boundary] <-> Fe2+ [cytosol] | several | - | - | -
t_fe3 | fe3 [boundary] <-> fe3 [cytosol] | several | - | - | -
t_Acetaldehyde | Acetaldehyde [boundary] <-> Acetaldehyde [cytosol] | several | - | - | -
t_Adenosine | Adenosine [boundary] <-> Adenosine [cytosol] | several | - | - | -
t_AMP | AMP [boundary] <-> AMP [cytosol] | several | - | - | -
t_Amylotriose | Amylotriose [boundary] <-> Amylotriose [cytosol] | several | - | - | -
t_Cytidine | Cytidine [boundary] <-> Cytidine [cytosol] | several | - | - | -
t_DAlanine | D-Alanine [boundary] <-> D-Alanine [cytosol] | several | - | - | -
t_Deoxyguanosine | Deoxyguanosine [boundary] <-> Deoxyguanosine [cytosol] | several | - | - | -
t_Deoxyinosine | Deoxyinosine [boundary] <-> Deoxyinosine [cytosol] | several | - | - | -
t_Deoxyuridine | Deoxyuridine [boundary] <-> Deoxyuridine [cytosol] | several | - | - | -
t_DRibose | D-Ribose [boundary] <-> D-Ribose [cytosol] | several | - | - | -
t_DSerine | D-Serine [boundary] <-> D-Serine [cytosol] | several | - | - | -
t_Glycerol | Glycerol [boundary] <-> Glycerol [cytosol] | several | - | - | -
t_GSH | GSH [boundary] <-> GSH [cytosol] | several | - | - | -
t_Guanine | Guanine [boundary] <-> Guanine [cytosol] | several | - | - | -
t_H2S2O3 | H2S2O3 [boundary] <-> H2S2O3 [cytosol] | several | - | - | -
t_Heme | Heme [boundary] <-> Heme [cytosol] | several | - | - | -
t_Homocysteine | Homocysteine [boundary] <-> Homocysteine [cytosol] | several | - | - | -
t_HYXN | HYXN [boundary] <-> HYXN [cytosol] | several | - | - | -
t_Inosine | Inosine [boundary] <-> Inosine [cytosol] | several | - | - | -
t_LAlanine | L-Alanine [boundary] <-> L-Alanine [cytosol] | several | - | - | -
t_LArabinose | L-Arabinose [boundary] <-> L-Arabinose [cytosol] | several | - | - | -
t_LArginine | L-Arginine [boundary] <-> L-Arginine [cytosol] | several | - | - | -
t_LAsparagine | L-Asparagine [boundary] <-> L-Asparagine [cytosol] | several | - | - | -
t_LAspartate | L-Aspartate [boundary] <-> L-Aspartate [cytosol] | several | - | - | -
t_LCysteine | L-Cysteine [boundary] <-> L-Cysteine [cytosol] | several | - | - | -
t_LGlutamate | L-Glutamate [boundary] <-> L-Glutamate [cytosol] | several | - | - | -
t_LGlutamine | L-Glutamine [boundary] <-> L-Glutamine [cytosol] | several | - | - | -
t_LHistidine | L-Histidine [boundary] <-> L-Histidine [cytosol] | several | - | - | -
t_LInositol | L-Inositol [boundary] <-> L-Inositol [cytosol] | several | - | - | -
t_LIsoleucine | L-Isoleucine [boundary] <-> L-Isoleucine [cytosol] | several | - | - | -
t_LLeucine | L-Leucine [boundary] <-> L-Leucine [cytosol] | several | - | - | -
t_LLysine | L-Lysine [boundary] <-> L-Lysine [cytosol] | several | - | - | -
t_LMethionine | L-Methionine [boundary] <-> L-Methionine [cytosol] | several | - | - | -
t_LPhenylalanine | L-Phenylalanine [boundary] <-> L-Phenylalanine [cytosol] | several | - | - | -
t_LThreonine | L-Threonine [boundary] <-> L-Threonine [cytosol] | several | - | - | -
t_LTryptophan | L-Tryptophan [boundary] <-> L-Tryptophan [cytosol] | several | - | - | -
t_LTyrosine | L-Tyrosine [boundary] <-> L-Tyrosine [cytosol] | several | - | - | -
t_LValine | L-Valine [boundary] <-> L-Valine [cytosol] | several | - | - | -
t_Maltose | Maltose [boundary] <-> Maltose [cytosol] | several | - | - | -
t_Niacin | Niacin [boundary] <-> Niacin [cytosol] | several | - | - | -
t_Ornithine | Ornithine [boundary] <-> Ornithine [cytosol] | several | - | - | -
t_PPi | PPi [boundary] <-> PPi [cytosol] | several | - | - | -
t_XAN | XAN [boundary] <-> XAN [cytosol] | several | - | - | -
t_5Deoxyadenosine | 5'-Deoxyadenosine [boundary] <-> 5'-Deoxyadenosine [cytosol] | several | - | - | -
t_Acetoacetate | Acetoacetate [boundary] <-> Acetoacetate [cytosol] | several | - | - | -
t_Citrate | Citrate [boundary] <-> Citrate [cytosol] | several | - | - | -
t_CysGly | Cys-Gly [boundary] <-> Cys-Gly [cytosol] | several | - | - | -
t_Glycine | Glycine [boundary] <-> Glycine [cytosol] | several | - | - | -
t_LProline | L-Proline [boundary] <-> L-Proline [cytosol] | several | - | - | -
t_Maltohexaose | Maltohexaose [boundary] <-> Maltohexaose [cytosol] | several | - | - | -
t_Methanol | Methanol [boundary] <-> Methanol [cytosol] | several | - | - | -
t_NAcetylDglucosamine | N-Acetyl-D-glucosamine [boundary] <-> N-Acetyl-D-glucosamine [cytosol] | several | - | - | -
t_Putrescine | Putrescine [boundary] <-> Putrescine [cytosol] | several | - | - | -
t_Riboflavin | Riboflavin [boundary] <-> Riboflavin [cytosol] | several | - | - | -
t_Sorbitol | Sorbitol [boundary] <-> Sorbitol [cytosol] | several | - | - | -
t_Spermidine | Spermidine [boundary] <-> Spermidine [cytosol] | several | - | - | -
t_Taurine | Taurine [boundary] <-> Taurine [cytosol] | several | - | - | -
t_Thiamin | Thiamin [boundary] <-> Thiamin [cytosol] | several | - | - | -
t_Thyminose | Thyminose [boundary] <-> Thyminose [cytosol] | several | - | - | -
t_Uracil | Uracil [boundary] <-> Uracil [cytosol] | several | - | - | -
t_Uridine | Uridine [boundary] <-> Uridine [cytosol] | several | - | - | -
t_Mn2+ | Mn2+ [boundary] <-> Mn2+ [cytosol] | several | - | - | -
t_Formaldehyde | Formaldehyde [boundary] <-> Formaldehyde [cytosol] | several | - | - | -
t_Fumarate | Fumarate [boundary] <-> Fumarate [cytosol] | several | - | - | -
t_Oxidized glutathione | Oxidized glutathione [boundary] <-> Oxidized glutathione [cytosol] | several | - | - | -
t_Adenine | Adenine [boundary] <-> Adenine [cytosol] | several | - | - | -
t_Co2+ | Co2+ [boundary] <-> Co2+ [cytosol] | several | - | - | -
t_D-Arabinose | D-Arabinose [boundary] <-> D-Arabinose [cytosol] | several | - | - | -
t_D-Glutamate | D-Glutamate [boundary] <-> D-Glutamate [cytosol] | several | - | - | -
t_Chorismate | Chorismate [boundary] <-> Chorismate [cytosol] | several | - | - | -
t_Folate | Folate [boundary] <-> Folate [cytosol] | several | - | - | -
t_N-Acetyl-D-mannosamine | N-Acetyl-D-mannosamine [boundary] <-> N-Acetyl-D-mannosamine [cytosol] | several | - | - | -
t_Siroheme | Siroheme [boundary] <-> Siroheme [cytosol] | several | - | - | -
t_Menaquinone 7 | Menaquinone 7 [boundary] <-> Menaquinone 7 [cytosol] | several | - | - | -
NADH dehydrogenase (menaquinone-7 & 4 protons) | NADH [cytosol] + 5 H+ [cytosol] + Menaquinone 7 [cytosol] -> NAD [cytosol] + mql7 [cytosol] + 4 H+ [extracellularC] | several | 1.6.5.3 | - | -
NADH dehydrogenase (Menaquinone 7 & 2 protons) | NADH [cytosol] + 3 H+ [cytosol] + Menaquinone 7 [cytosol] -> NAD [cytosol] + mql7 [cytosol] + 2 H+ [extracellularC] | several | - | - | -
t_2-Demethylmenaquinone 8 | 2-Demethylmenaquinone 8 [boundary] <-> 2-Demethylmenaquinone 8 [cytosol] | several | - | - | -
NADH dehydrogenase (demethylmenaquinone-8 & 3 protons) (periplasm) | NADH [cytosol] + 2-Demethylmenaquinone 8 [cytosol] + H+ [extracellularC] -> NAD [cytosol] + 2-Demethylmenaquinol 8 [cytosol] | several | 1.6.5.3 | - | -
NADH dehydrogenase (demethylmenaquinone-8 & 2.8 protons) | NADH [cytosol] + 3.8 H+ [cytosol] + 2-Demethylmenaquinone 8 [cytosol] -> NAD [cytosol] + 2-Demethylmenaquinol 8 [cytosol] + 2.8 H+ [extracellularC] | several | 1.6.5.3 | - | -
t_Menaquinone 8 | Menaquinone 8 [boundary] <-> Menaquinone 8 [cytosol] | several | - | - | -
NADH dehydrogenase (menaquinone-8 & 3 protons) (periplasm) | NADH [cytosol] + 4 H+ [cytosol] + Menaquinone 8 [cytosol] -> NAD [cytosol] + Menaquinol 8 [cytosol] + 3 H+ [extracellularC] | several | 1.6.5.3 | - | -
NADH dehydrogenase (menaquinone-8 & 2 protons) | NADH [cytosol] + 3 H+ [cytosol] + Menaquinone 8 [cytosol] -> NAD [cytosol] + Menaquinol 8 [cytosol] + 2 H+ [extracellularC] | several | 1.6.5.3 | - | -
t_Ubiquinone-8 | Ubiquinone-8 [boundary] <-> Ubiquinone-8 [cytosol] | several | - | - | -
t_2-Oxobutyrate | 2-Oxobutyrate [boundary] <-> 2-Oxobutyrate [cytosol] | several | - | - | -
t_3MOP | 3MOP [boundary] <-> 3MOP [cytosol] | several | - | - | -
t_Glycerol-3-phosphate | Glycerol-3-phosphate [boundary] <-> Glycerol-3-phosphate [cytosol] | several | - | - | -
t_H+ | H+ [boundary] <-> H+ [cytosol] | several | - | - | -
t_indol | indol [boundary] <-> indol [cytosol] | several | - | - | -
t_Nicotinamide ribonucleotide | Nicotinamide ribonucleotide [boundary] <-> Nicotinamide ribonucleotide [cytosol] | several | - | - | -
t_PAN | PAN [boundary] <-> PAN [cytosol] | several | - | - | -
t_Pyridoxal phosphate | Pyridoxal phosphate [boundary] <-> Pyridoxal phosphate [cytosol] | several | - | - | -
t_Zn2+ | Zn2+ [boundary] <-> Zn2+ [cytosol] | several | - | - | -
t_meso-2,6-Diaminopimelate | meso-2,6-Diaminopimelate [boundary] <-> meso-2,6-Diaminopimelate [cytosol] | several | - | - | -
t_L-Serine | L-Serine [boundary] <-> L-Serine [cytosol] | several | - | - | -
t_D-Fructose | D-Fructose [boundary] <-> D-Fructose [cytosol] | several | - | - | -
t_L-Rhamnose | L-Rhamnose [boundary] <-> L-Rhamnose [cytosol] | several | - | - | -
t_L-Fucose | L-Fucose [boundary] <-> L-Fucose [cytosol] | several | - | - | -
t_Starch | Starch [boundary] <-> Starch [cytosol] | several | - | - | -
t_octanoate | octanoate [boundary] <-> octanoate [cytosol] | several | - | - | -
t_Amylose | Amylose [boundary] <-> Amylose [cytosol] | several | - | - | -
t_Isovaleric_acid | Isovaleric acid [boundary] <-> Isovaleric acid [cytosol] | several | - | - | -
t_Nitrous_oxide | Nitrous oxide [boundary] <-> Nitrous oxide [cytosol] | several | - | - | -
t_H2O2 | H2O2 [boundary] <-> H2O2 [cytosol] | several | - | - | -
t_Nitric_oxide | NO [boundary] <-> NO [cytosol] | several | - | - | -
NADH dehydrogenase (ubiquinone-8 & 3 protons) (periplasm) | NADH [cytosol] + 4 H+ [cytosol] + Ubiquinone-8 [cytosol] -> NAD [cytosol] + Ubiquinol-8 [cytosol] + 3 H+ [extracellularC] | several | 1.6.5.3 | - | -
NADH:ubiquinone oxidoreductase | QH2 [cytosol] -> Q [cytosol] + 2 H+ [extracellularC] | several | 1.6.5.3, 1.6.99.3 | - | -
NADH dehydrogenase (ubiquinone-8 & 4 protons) | NADH [cytosol] + 5 H+ [cytosol] + Ubiquinone-8 [cytosol] -> NAD [cytosol] + Ubiquinol-8 [cytosol] + 4 H+ [extracellularC] | several | 1.6.5.3 | - | -
NADH dehydrogenase (methylmenaquinone-7 & 4 protons) | NADH [cytosol] + 5 H+ [cytosol] + methylmenaquinone 7 [cytosol] -> NAD [cytosol] + methymenaquinol 7 [cytosol] + 4 H+ [extracellularC] | several | 1.6.5.3 | - | -
NADH dehydrogenase (ubiquinone-8 & 3.5 protons) | NADH [cytosol] + 4.5 H+ [cytosol] + Ubiquinone-8 [cytosol] -> NAD [cytosol] + Ubiquinol-8 [cytosol] + 3.5 H+ [extracellularC] | several | 1.6.5.3 | - | -
t_Sulfite | Sulfite [boundary] <-> Sulfite [cytosol] | several | - | - | -

Subsystem: Transport